One subsystem of BU_carveme_hom (zimmmermann-kogadeeva-group/GEMsembler), a genome-scale metabolic model of an organism or community that the file does not name: 27 reactions and 20 genes.
The model file names no subsystems; reactions are grouped by the subsystem or pathway that their identifiers have in BiGG, VMH, KEGG or MetaCyc, so a group may be only a fragment of its pathway.

- D-Alanyl-D-alanine + H2O => 2 D-Alanine in the cytosol. D-alanine-D-alanine dipeptidase (EC 3.4.13.22), encoded by WP_005825166.1 or WP_034525946.1.
- L-alanine-D-glutamate <=> L-alanine-L-glutamate in the cytosol. L-alanyl-gamma-glutamate epimerase (EC 5.1.1.20), encoded by WP_005831287.1.
- L-alanine-L-glutamate + H2O => L-Alanine + L-Glutamate in the cytosol. L-alanyl-gamma-L-glutamate peptidase (EC 3.4.13.18), encoded by WP_005826398.1 or WP_008665648.1.
- H2O + Two disacharide linked murein units, pentapeptide crosslinked tetrapeptide (A2pm->D-ala) (middle of chain) => Two linked disacharide pentapeptide and tetrapeptide murein units (uncrosslinked, middle of chain) in the periplasm. Murein D,D-endopeptidase (murein5px4p) (periplasm), encoded by WP_005824061.1 or WP_005825265.1 or WP_005828855.1.
- H2O + Three disacharide linked murein units (tetrapeptide crosslinked tetrapeptide (A2pm->D-ala) & tetrapeptide corsslinked tetrapeptide (A2pm->D-ala)) (middle of chain) => Three disacharide linked murein units (tetrapeptide crosslinked tetrapeptide (A2pm->D-ala), one uncrosslinked tetrapaptide) (middle of chain) in the periplasm. Murein D,D-endopeptidase (murein4px4px4p) (periplasm), encoded by WP_005824061.1 or WP_005825265.1 or WP_005828855.1.
- Three disacharide linked murein units (tetrapeptide crosslinked tetrapeptide (A2pm->D-ala), one uncrosslinked tetrapaptide) (middle of chain) => N-Acetyl-D-glucosamine(anhydrous)N-Acetylmuramyl-tetrapeptide + Two disacharide linked murein units, tetrapeptide corsslinked tetrapeptide (A2pm->D-ala) (middle of chain) in the periplasm. Murein lytic transglycosylase (murein4px4p4p) (periplasm), encoded by WP_005824058.1 or WP_005831831.1.
- N-Acetyl-D-glucosamine(anhydrous)N-Acetylmuramyl-tetrapeptide + H2O => L-alanine-D-glutamate-meso-2,6-diaminoheptanedioate-D-alanine + N-Acetyl-D-glucosamine(anhydrous)N-Acetylmuramic acid in the periplasm. N-Acetyl-D-glucosamine(anhydrous)N-Acetylmuramyl-tetrapeptide amidase (periplasm), encoded by WP_005827280.1.
- L-alanine-D-glutamate-meso-2,6-diaminoheptanedioate-D-alanine + H2O => L-alanine-D-glutamate-meso-2,6-diaminoheptanedioate + D-Alanine in the periplasm. Tetrapeptide L,D-carboxypeptidase (periplasm), encoded by WP_005828855.1.
- L-alanine-D-glutamate-meso-2,6-diaminoheptanedioate [periplasm] + ATP [cytosol] + H2O [cytosol] => L-alanine-D-glutamate-meso-2,6-diaminoheptanedioate [cytosol] + ADP [cytosol] + H+ [cytosol] + Phosphate [cytosol]. Tripeptide (LalaDgluMdap) transport via ABC system (periplasm), encoded by WP_005827062.1.
- L-alanine-D-glutamate-meso-2,6-diaminoheptanedioate + ATP + UDP-N-acetylmuramate => ADP + H+ + Phosphate + UDP-N-acetylmuramoyl-L-alanyl-D-gamma-glutamyl-meso-2,6-diaminopimelate in the cytosol. UDP-N-acetylmuramate:L-alanyl-gamma-D-glutamyl-meso-diaminopimelate ligase, no gene assigned.
- L-alanine-D-glutamate-meso-2,6-diaminoheptanedioate-D-alanine [periplasm] + ATP [cytosol] + H2O [cytosol] => L-alanine-D-glutamate-meso-2,6-diaminoheptanedioate-D-alanine [cytosol] + ADP [cytosol] + H+ [cytosol] + Phosphate [cytosol]. Tetrapeptide (LalaDgluMdapDala) transport via ABC system (periplasm), encoded by WP_005827062.1.
- L-alanine-D-glutamate-meso-2,6-diaminoheptanedioate-D-alanine + H2O => L-alanine-D-glutamate-meso-2,6-diaminoheptanedioate + D-Alanine in the cytosol. Tetrapeptide L,D-carboxypeptidase, no gene assigned.
- N-Acetyl-D-glucosamine(anhydrous)N-Acetylmuramic acid [periplasm] + H+ [periplasm] => N-Acetyl-D-glucosamine(anhydrous)N-Acetylmuramic acid [cytosol] + H+ [cytosol]. GlcNAc-anhMurNAc transport in via proton symport (periplasm), encoded by WP_005824972.1.
- N-Acetyl-D-glucosamine(anhydrous)N-Acetylmuramic acid + H2O => N-Acetyl-D-glucosamine + 1,6-anhydrous-N-Acetylmuramate in the cytosol. N-Acetyl-D-glucosamine(anhydrous)N-Acetylmuramyl beta -1,4-N-acetylglucosaminidase, no gene assigned.
- N-Acetyl-D-glucosamine + ATP => N-Acetyl-D-glucosamine 6-phosphate + ADP + H+ in the cytosol. N-acetylglucosamine kinase (EC 2.7.1.59), no gene assigned.
- 1,6-anhydrous-N-Acetylmuramate + ATP + H2O => N-acetylmuramate 6-phosphate + ADP + H+ in the cytosol. 1,6-anhydrous-N-Acetylmuramate kinase, encoded by WP_005827191.1.
- N-Acetyl-D-glucosamine(anhydrous)N-Acetylmuramyl-tetrapeptide + H2O => D-Alanine + N-Acetyl-D-glucosamine(anhydrous)N-Acetylmuramyl-tripeptide in the periplasm. N-Acetyl-D-glucosamine(anhydrous)N-Acetylmuramyl-tetrapeptide L,D-carboxypeptidase (periplasmic), encoded by WP_005828855.1.
- N-Acetyl-D-glucosamine(anhydrous)N-Acetylmuramyl-tripeptide + H2O => L-alanine-D-glutamate-meso-2,6-diaminoheptanedioate + N-Acetyl-D-glucosamine(anhydrous)N-Acetylmuramic acid in the periplasm. N-Acetyl-D-glucosamine(anhydrous)N-Acetylmuramyl-tripeptide amidase (periplasm), encoded by WP_005827280.1.
- N-Acetyl-D-glucosamine(anhydrous)N-Acetylmuramyl-tripeptide [periplasm] + H+ [periplasm] => N-Acetyl-D-glucosamine(anhydrous)N-Acetylmuramyl-tripeptide [cytosol] + H+ [cytosol]. GlcNAc-anhMurNAc tripeptide transport in via proton symport (periplasm), encoded by WP_005824972.1.
- N-Acetyl-D-glucosamine(anhydrous)N-Acetylmuramyl-tripeptide + H2O => L-alanine-D-glutamate-meso-2,6-diaminoheptanedioate + N-Acetyl-D-glucosamine(anhydrous)N-Acetylmuramic acid in the cytosol. N-Acetyl-D-glucosamine(anhydrous)N-Acetylmuramyl-tripeptide amidase, encoded by WP_005827280.1.
- N-Acetyl-D-glucosamine(anhydrous)N-Acetylmuramyl-tetrapeptide [periplasm] + H+ [periplasm] => N-Acetyl-D-glucosamine(anhydrous)N-Acetylmuramyl-tetrapeptide [cytosol] + H+ [cytosol]. GlcNAc-anhMurNAc tetrapeptide transport in via proton symport (periplasm), encoded by WP_005824972.1.
- N-Acetyl-D-glucosamine(anhydrous)N-Acetylmuramyl-tetrapeptide + H2O => L-alanine-D-glutamate-meso-2,6-diaminoheptanedioate-D-alanine + N-Acetyl-D-glucosamine(anhydrous)N-Acetylmuramic acid in the cytosol. N-Acetyl-D-glucosamine(anhydrous)N-Acetylmuramyl-tetrapeptide amidase, encoded by WP_005827280.1.
- H2O + Two disacharide linked murein units, tetrapeptide corsslinked tetrapeptide (A2pm->D-ala) (middle of chain) => Two linked disacharide tetrapeptide murein units (uncrosslinked, middle of chain) in the periplasm. Murein D,D-endopeptidase (murein4px4p) (periplasm), encoded by WP_005824061.1 or WP_005825265.1 or WP_005828855.1.
- Two linked disacharide tetrapeptide murein units (uncrosslinked, middle of chain) => 2 N-Acetyl-D-glucosamine(anhydrous)N-Acetylmuramyl-tetrapeptide in the periplasm. Murein lytic transglycosylase (murein4p4p) (periplasm), encoded by WP_005824058.1 or WP_005831831.1.
- H2O + Two disacharide linked murein units, pentapeptide corsslinked tripeptide (A2pm->A2pm) (middle of chain) => Two linked disacharide pentapeptide and tripeptide murein units (uncrosslinked, middle of chain) in the periplasm. Murein L,D-endopeptidase (murein5px3p) (periplasm), encoded by WP_005824061.1 or WP_005827832.1 or WP_005828590.1 or WP_005828668.1 or WP_005829070.1 or WP_005830365.1 or WP_005837478.1.
- Two linked disacharide tetrapeptide and tripeptide murein units (uncrosslinked, middle of chain) => N-Acetyl-D-glucosamine(anhydrous)N-Acetylmuramyl-tripeptide + N-Acetyl-D-glucosamine(anhydrous)N-Acetylmuramyl-tetrapeptide in the periplasm. Murein lytic transglycosylase (murein4p3p) (periplasm), encoded by WP_005824058.1 or WP_005831831.1.
- Two linked disacharide tripeptide murein units (uncrosslinked, middle of chain) => 2 N-Acetyl-D-glucosamine(anhydrous)N-Acetylmuramyl-tripeptide in the periplasm. Murein lytic transglycosylase (murein3p3p) (periplasm), encoded by WP_005824058.1 or WP_005831831.1.

Subsystem: Murein Recycling